Cell wall biosynthesis in Enterococcus faecalis B2202
Subsystem of AGORA2 Enterococcus faecalis B2202, a genome-scale metabolic model of Enterococcus faecalis B2202, version 2.01. It holds 64 reactions and 29 genes.

reaction | equation | compartment | EC | gene rule | PMID
CDPGLYCGPT: CDP-glycerol polyglycerophosphate glycerophosphotransferase | N-Acetyl-beta-D-mannosaminyl-1,4-N-acetyl-D- glucosaminyldiphosphoundecaprenol + 45 CDPglycerol ⇌ 45 CMP + 45 H+ + Prenol-45n teichoic acid | cytosol | - | SOA_RS16620 and SOA_RS10545 | -
ALAPGPL: D-alanine-polyphosphoribitol ligase | 45 D-alanine + 45 ATP + Prenol-45n teichoic acid → 45 AMP + 45 H2O + 45 Diphosphate + Prenol-45n teichoic acid-alanine substituted | cytosol | - | SOA_RS17625 and SOA_RS17620 and SOA_RS17615 and SOA_RS17630 | -
TECAAE: Teichoic acid D-alanine substituted export | Peptidoglycan polymer (n-1 subunits) + Prenol-45n teichoic acid-alanine substituted ⇌ glycerol teichoic acid (n=45), linked, D-ala substituted + Undecaprenyl phosphate | cytosol | - | (SOA_RS16585 or SOA_RS15395) and (SOA_RS15400 or SOA_RS16580) | -
ACGAMT: UDP-N-acetylglucosamine:undecaprenylphosphate N-acetylglucosamine -1-phosphate transferase | UDP-N-acetyl-alpha-D-glucosamine(2-) + Undecaprenyl phosphate → UMP + Undecaprenyl diphospho N-acetyl-glucosamine | cytosol | 2.7.8.33 | SOA_RS15460 | -
TECA4S: Minor teichoic acid synthesis (n=30) | H2O + 30 UDP-N-acetyl-D-galactosamine(2-) + 30 UDPglucose ⇌ minor teichoic acid (acetylgalactosamine glucose phosphate, n=30) + 30 UDP + 30 UMP | cytosol | - | - | -
PAPPT2: phospho-N-acetylmuramoyl-pentapeptide-transferase (gamma-glutamate) | UDP-N-acetylmuramoyl-L-alanyl-gamma-D-glutamyl-L-lysyl-D-alanyl-D-alanine + Undecaprenyl phosphate → Undecaprenyl-diphospho-N-acetylmuramoyl-L-alanyl-gamma-D-glutamyl-L-lysyl-D-alanyl-D-alanine + UMP | cytosol | 2.7.8.13 | SOA_RS09595 | -
UAGPT2: UDP-N-acetylglucosamine-N-acetylmuramyl-(pentapeptide)pyrophosphoryl-undecaprenol N-acetylglucosamine transferase | Undecaprenyl-diphospho-N-acetylmuramoyl-L-alanyl-gamma-D-glutamyl-L-lysyl-D-alanyl-D-alanine + UDP-N-acetyl-alpha-D-glucosamine(2-) → H+ + Undecaprenyl-diphospho-N-acetylmuramoyl-(N-acetylglucosamine)-L-alanyl-gamma-D-glutamyl-L-lysyl-D-alanyl-D-alanine + UDP | cytosol | 2.4.1.227 | SOA_RS09605 | -
GLNSP2: glutamine synthetase (uaaGgla) | ATP + Ammonium + Undecaprenyl-diphospho-N-acetylmuramoyl-(N-acetylglucosamine)-L-alanyl-gamma-D-glutamyl-L-lysyl-D-alanyl-D-alanine → ADP + H+ + phosphate + Undecaprenyl-diphospho-N-acetylmuramoyl-(N-acetylglucosamine)-L-alanyl-D-isoglutaminyl-L-lysyl-D-alanyl-D-alanine | cytosol | 6.3.1.2 | SOA_RS15285 | -
PAPPT3: phospho-N-acetylmuramoyl-pentapeptide-transferase (meso-2,6-diaminopimelate) | Undecaprenyl phosphate + UDP-N-acetylmuramoyl-L-alanyl-D-glutamyl-meso-2,6-diaminopimeloyl-D-alanyl-D-alanine → Undecaprenyl-diphospho-N-acetylmuramoyl-L-alanyl-D-glutamyl-meso-2,6-diaminopimeloyl-D-alanyl-D-alanine + UMP | cytosol | 2.7.8.13 | SOA_RS09595 | -
UAGPT3: UDP-N-acetylglucosamine-N-acetylmuramyl-(pentapeptide)pyrophosphoryl-undecaprenol N-acetylglucosamine transferase | UDP-N-acetyl-alpha-D-glucosamine(2-) + Undecaprenyl-diphospho-N-acetylmuramoyl-L-alanyl-D-glutamyl-meso-2,6-diaminopimeloyl-D-alanyl-D-alanine → H+ + Undecaprenyl-diphospho-N-acetylmuramoyl-(N-acetylglucosamine)-L-ala-D-glu-meso-2,6-diaminopimeloyl-D-ala-D-ala + UDP | cytosol | 2.4.1.227 | SOA_RS09605 | -
GLNSP3: glutamine synthetase (uaagmda) | ATP + Ammonium + Undecaprenyl-diphospho-N-acetylmuramoyl-(N-acetylglucosamine)-L-ala-D-glu-meso-2,6-diaminopimeloyl-D-ala-D-ala → ADP + H+ + phosphate + Undecaprenyl-diphospho-N-acetylmuramoyl-(N-acetylglucosamine)-L-alanyl-D-glutaminyl-meso-2,6-diaminopimeloyl-D-alanyl-D-alanine | cytosol | 6.3.1.2 | SOA_RS15285 | -
PEPGLY: Peptidoglycan subunit synthesis | Peptidoglycan polymer (n-1 subunits) + H+ + Undecaprenyl-diphospho-N-acetylmuramoyl-(N-acetylglucosamine)-L-ala-D-glu-meso-2,6-diaminopimeloyl-D-ala-D-ala → Peptidoglycan polymer (n subunits) + CO2 + Undecaprenyl diphosphate | cytosol | - | SOA_RS13275 or SOA_RS10425 or SOA_RS08125 | -
UDCPDP: undecaprenyl-diphosphatase | H2O + Undecaprenyl diphosphate → H+ + phosphate + Undecaprenyl phosphate | cytosol | 3.6.1.27 | SOA_RS16365 | -
TECAGE: Teichoic acid glucose substituted export | Peptidoglycan polymer (n-1 subunits) + Prenol-45n teichoic acid-glucose substituted ⇌ glycerol teichoic acid (n=45), linked, glucose substituted + Undecaprenyl phosphate | cytosol | - | (SOA_RS16580 or SOA_RS15400) and (SOA_RS16585 or SOA_RS15395) | -
TECAUE: Teichoic acid unsubstituted export | Peptidoglycan polymer (n-1 subunits) + Prenol-45n teichoic acid ⇌ glycerol teichoic acid (n=45), linked, unsubstituted + Undecaprenyl phosphate | cytosol | - | (SOA_RS16580 or SOA_RS15400) and (SOA_RS16585 or SOA_RS15395) | -
PGPGT: Polyglycerol-phosphate alpha-glucosyltransferase | Prenol-45n teichoic acid + 45 UDPglucose ⇌ 45 H+ + Prenol-45n teichoic acid-glucose substituted + 45 UDP | cytosol | - | - | -
ETHAAL: Ethanolamine ammonia-lyase | Ethanolamine → Acetaldehyde + Ammonium | cytosol | 4.3.1.7 | SOA_RS12750 or SOA_RS12745 | -
G1PACT: glucosamine-1-phosphate N-acetyltransferase | Acetyl-CoA + D-Glucosamine 1-phosphate → N-Acetyl-D-glucosamine 1-phosphate + CoA + H+ | cytosol | 2.3.1.157 | 1157384.3.101_5_4.peg | -
GLNSP1: glutamine synthetase (uaaAgld) | ATP + Ammonium + Undecaprenyl-diphospho-N-acetylmuramoyl-(N-acetylglucosamine)-L-alanyl-D-glutamyl-L-lysyl-D-alanyl-D-alanine → ADP + H+ + phosphate + Undecaprenyl-diphospho-N-acetylmuramoyl-(N-acetylglucosamine)-L-alanyl-D-glutaminyl-L-lysyl-D-alanyl-D-alanine | cytosol | 6.3.1.2 | SOA_RS15285 | -
HDG3PACT: Hexadecanoyl(palmitoyl)-glycerol-3-phosphate O-acyltransferase | Glycerol 3-phosphate + fa6coa,Iso-C16:0 CoA Isohexadecanoyl-CoA ⇌ 1-hexadecanoyl-sn-glycerol 3-phosphate + CoA | cytosol | - | SOA_RS19805 and SOA_RS12805 | -
IHDUDPMG: isoheptadecanoyl-UDP-glucosyltransferase (monoglucosyl) | 1,2-Diisoheptadecanoyl-sn-glycerol + UDPglucose ⇌ H+ + Monoglucosyl-1,2 diisoheptadecanoylglycerol + UDP | cytosol | - | - | -
IHDUDPG: isoheptadecanoyl-UDP-glucosyltransferase (diglucosyl) | Monoglucosyl-1,2 diisoheptadecanoylglycerol + UDPglucose ⇌ Diglucosyl-1,2 diisoheptadecanoylglycerol + H+ + UDP | cytosol | - | - | -
TECA1SI17: isoheptadecanoyl-lipoteichoic acid synthesis (n=24), linked, unsubstituted | 24 CDPglycerol + Diglucosyl-1,2 diisoheptadecanoylglycerol ⇌ 24 CMP + 24 H+ + Isoheptadecanoyllipoteichoic acid (n=24), linked, unsubstituted | cytosol | 2.7.8.12 | SOA_RS16620 | -
TECA2SI17: Isoheptadecanoyl-lipoteichoic acid synthesis n=24 linked glucose substituted | Isoheptadecanoyllipoteichoic acid (n=24), linked, unsubstituted + 24 UDPglucose ⇌ 24 H+ + Isoheptadecanoyllipoteichoic acid (n=24), linked, glucose substituted + 24 UDP | cytosol | - | - | -
TECA3SI17: Isoheptadecanoyl-lipoteichoic acid synthesis n=24 unlinked D-alanine substituted | 24 D-alanine + 24 ATP + Isoheptadecanoyllipoteichoic acid (n=24), linked, unsubstituted → 24 AMP + 24 H2O + Isoheptadecanoyllipoteichoic acid (n=24), linked, D-alanine substituted + 24 Diphosphate | cytosol | - | SOA_RS17615 | -
TECA5SI17: isoheptadecanoyl-lipoteichoic acid synthesis (n=24), linked, N-acetylglucosamine substituted | Isoheptadecanoyllipoteichoic acid (n=24), linked, unsubstituted + 24 UDP-N-acetyl-alpha-D-glucosamine(2-) ⇌ 24 H+ + Isoheptadecanoyllipoteichoic acid (n=24), linked, N-acetyl-D-glucosamine + 24 UDP | cytosol | 2.7.8.- | SOA_RS15460 | -
PGAMT: phosphoglucosamine mutase | D-Glucosamine 1-phosphate ⇌ D-Glucosamine 6-phosphate | cytosol | 5.4.2.10 | 1157384.3.2062_3.peg | -
SGAT: Stearoyl-glycerol-3-phosphate O-acyltransferase | Glycerol 3-phosphate + Stearoyl-CoA (n-C18:0CoA) → 1-octadecanoyl-sn-glycerol 3-phosphate + CoA | cytosol | - | SOA_RS19805 and SOA_RS12805 | -
SUDPMGT: Stearoyl-UDP-glucosyltransferase monoglucosyl | 1,2-Diacyl-sn-glycerol (dioctadecanoyl, n-C18:0) + UDPglucose → H+ + Monoglucosyl-1,2 distearoylglycerol + UDP | cytosol | - | - | -
SUDPDGT: Stearoyl-UDP-glucosyltransferase diglucosyl | Monoglucosyl-1,2 distearoylglycerol + UDPglucose → Diglucosyl-1,2 distearoylglycerol + H+ + UDP | cytosol | - | - | -
TECA1S180: stearoyl-lipoteichoic acid synthesis (n=24), linked, unsubstituted | 24 CDPglycerol + Diglucosyl-1,2 distearoylglycerol ⇌ 24 CMP + 24 H+ + Stearoyllipoteichoic acid (n=24), linked, unsubstituted | cytosol | 2.7.8.12 | SOA_RS16620 | -
TECA2S180: Stearoyl-lipoteichoic acsd synthesis n=24 linked glucose substituted | Stearoyllipoteichoic acid (n=24), linked, unsubstituted + 24 UDPglucose ⇌ 24 H+ + Stearoyllipoteichoic acid (n=24), linked, glucose substituted + 24 UDP | cytosol | - | - | -
TECA3S180: Stearoyl-lipoteichoic acid synthesis n=24 unlinked D-alanine substituted | 24 D-alanine + 24 ATP + Stearoyllipoteichoic acid (n=24), linked, unsubstituted → 24 AMP + 24 H2O + 24 Diphosphate + Stearoyllipoteichoic acid (n=24), linked, D-alanine substituted | cytosol | - | SOA_RS17615 | -
TECA5S180: stearoyl-lipoteichoic acid synthesis (n=24), linked, N-acetylglucosamine substituted | Stearoyllipoteichoic acid (n=24), linked, unsubstituted + 24 UDP-N-acetyl-alpha-D-glucosamine(2-) ⇌ 24 H+ + Stearoyllipoteichoic acid (n=24), linked, N-acetyl-D-glucosamine + 24 UDP | cytosol | 2.7.8.- | SOA_RS15460 | -
TDG3PACT: Tetradecanoyl-CoA(myristoyl)-glycerol-3-phosphate O-acyltransferase | Glycerol 3-phosphate + Tetradecanoyl-CoA (n-C14:0CoA) ⇌ 1-tetradecanoyl-sn-glycerol 3-phosphate + CoA | cytosol | - | SOA_RS19805 and SOA_RS12805 | -
TDPDRE: DTDP-4-Dehydrorhamnose 3, 5-Epimerase | dTDP-4-dehydro-6-deoxy-alpha-D-glucose(2-) → dTDP-4-dehydro-6-deoxy-L-mannose(2-) | cytosol | 5.1.3.13 | SOA_RS15435 | -
TECA1S140: myristoyl-lipoteichoic acid synthesis (n=24), linked, unsubstituted | 24 CDPglycerol + Diglucosyl-1,2 dimyristoylglycerol ⇌ 24 CMP + 24 H+ + Myristoyllipoteichoic acid (n=24), linked, unsubstituted | cytosol | 2.7.8.12 | SOA_RS16620 | -
TECA3S140: Myristoyl-lipoteichoic acid synthesis n=24 unlinked D-alanine substituted | 24 D-alanine + 24 ATP + Myristoyllipoteichoic acid (n=24), linked, unsubstituted → 24 AMP + 24 H2O + Myristoyllipoteichoic acid (n=24), linked, D-alanine substituted + 24 Diphosphate | cytosol | - | SOA_RS17615 | -
TECA5S140: myristoyl-lipoteichoic acid synthesis (n=24), linked, N-acetylglucosamine substituted | Myristoyllipoteichoic acid (n=24), linked, unsubstituted + 24 UDP-N-acetyl-alpha-D-glucosamine(2-) ⇌ 24 H+ + Myristoyllipoteichoic acid (n=24), linked, N-acetyl-D-glucosamine + 24 UDP | cytosol | 2.7.8.- | SOA_RS15460 | -
TECA1S160: palmitoyl-lipoteichoic acid synthesis (n=24), linked, unsubstituted | 24 CDPglycerol + Diglucosyl-1,2 dipalmitoylglycerol ⇌ 24 CMP + 24 H+ + Palmitoyllipoteichoic acid (n=24), linked, unsubstituted | cytosol | 2.7.8.12 | SOA_RS16620 | -
TECA3S160: Palmitoyl-lipoteichoic acid synthesis n=24 unlinked D-alanine substituted | 24 D-alanine + 24 ATP + Palmitoyllipoteichoic acid (n=24), linked, unsubstituted → 24 AMP + 24 H2O + Palmitoyllipoteichoic acid (n=24), linked, D-alanine substituted + 24 Diphosphate | cytosol | - | SOA_RS17615 | -
TECA5S160: palmitoyl-lipoteichoic acid synthesis (n=24), linked, N-acetylglucosamine substituted | Palmitoyllipoteichoic acid (n=24), linked, unsubstituted + 24 UDP-N-acetyl-alpha-D-glucosamine(2-) ⇌ 24 H+ + Palmitoyllipoteichoic acid (n=24), linked, N-acetyl-D-glucosamine + 24 UDP | cytosol | 2.7.8.- | SOA_RS15460 | -
TECA1SAI15: anteisopentadecanoyl-lipoteichoic acid synthesis (n=24), linked, unsubstituted | 24 CDPglycerol + Diglucosyl-1,2 dianteisopentadecanoylglycerol ⇌ Anteisopentadecanoyllipoteichoic acid (n=24), linked, unsubstituted + 24 CMP + 24 H+ | cytosol | 2.7.8.12 | SOA_RS16620 | -
TECA3SAI15: Anteisopentadecanoyl-lipoteichoic acid synthesis n=24 unlinked D-alanine substituted | Anteisopentadecanoyllipoteichoic acid (n=24), linked, unsubstituted + 24 D-alanine + 24 ATP → Anteisopentadecanoyllipoteichoic acid (n=24), linked, D-alanine substituted + 24 AMP + 24 H2O + 24 Diphosphate | cytosol | - | SOA_RS17615 | -
TECA5SAI15: anteisopentadecanoyl-lipoteichoic acid synthesis (n=24), linked, N-acetylglucosamine substituted | Anteisopentadecanoyllipoteichoic acid (n=24), linked, unsubstituted + 24 UDP-N-acetyl-alpha-D-glucosamine(2-) ⇌ Anteisopentadecanoyllipoteichoic acid (n=24), linked, N-acetyl-D-glucosamine + 24 H+ + 24 UDP | cytosol | 2.7.8.- | SOA_RS15460 | -
TECA1SAI17: anteisoheptadecanoyl-lipoteichoic acid synthesis (n=24), linked, unsubstituted | 24 CDPglycerol + Diglucosyl-1,2 dianteisoheptadecanoylglycerol ⇌ Anteisoheptadecanoyllipoteichoic acid (n=24), linked, unsubstituted + 24 CMP + 24 H+ | cytosol | 2.7.8.12 | SOA_RS16620 | -
TECA2SAI17: Anteisoheptadecanoyl-lipoteichoic acid synthesis n=24 linked glucose substituted | Anteisoheptadecanoyllipoteichoic acid (n=24), linked, unsubstituted + 24 UDPglucose ⇌ Anteisoheptadecanoyllipoteichoic acid (n=24), linked, glucose substituted + 24 H+ + 24 UDP | cytosol | - | - | -
TECA3SAI17: Anteisoheptadecanoyl-lipoteichoic acid synthesis n=24 unlinked D-alanine substituted | Anteisoheptadecanoyllipoteichoic acid (n=24), linked, unsubstituted + 24 D-alanine + 24 ATP → Anteisoheptadecanoyllipoteichoic acid (n=24), linked, D-alanine substituted + 24 AMP + 24 H2O + 24 Diphosphate | cytosol | - | SOA_RS17615 | -
TECA5SAI17: anteisoheptadecanoyl-lipoteichoic acid synthesis (n=24), linked, N-acetylglucosamine substituted | Anteisoheptadecanoyllipoteichoic acid (n=24), linked, unsubstituted + 24 UDP-N-acetyl-alpha-D-glucosamine(2-) ⇌ Anteisoheptadecanoyllipoteichoic acid (n=24), linked, N-acetyl-D-glucosamine + 24 H+ + 24 UDP | cytosol | 2.7.8.- | SOA_RS15460 | -
TECA1SI14: isotetradecanoyl-lipoteichoic acid synthesis (n=24), linked, unsubstituted | 24 CDPglycerol + Diglucosyl-1,2 diisotetradecanoylglycerol ⇌ 24 CMP + 24 H+ + Isotetradecanoyllipoteichoic acid (n=24), linked, unsubstituted | cytosol | 2.7.8.12 | SOA_RS16620 | -
TECA3SI14: Isotetradecanoyl-lipoteichoic acid synthesis n=24 unlinked D-alanine substituted | 24 D-alanine + 24 ATP + Isotetradecanoyllipoteichoic acid (n=24), linked, unsubstituted → 24 AMP + 24 H2O + Isotetradecanoyllipoteichoic acid (n=24), linked, D-alanine substituted + 24 Diphosphate | cytosol | - | SOA_RS17615 | -
TECA5SI14: isotetradecanoyl-lipoteichoic acid synthesis (n=24), linked, N-acetylglucosamine substituted | Isotetradecanoyllipoteichoic acid (n=24), linked, unsubstituted + 24 UDP-N-acetyl-alpha-D-glucosamine(2-) ⇌ 24 H+ + Isotetradecanoyllipoteichoic acid (n=24), linked, N-acetyl-D-glucosamine + 24 UDP | cytosol | 2.7.8.- | SOA_RS15460 | -
TECA1SI15: isopentadecanoyl-lipoteichoic acid synthesis (n=24), linked, unsubstituted | 24 CDPglycerol + Diglucosyl-1,2 diisopentadecanoylglycerol ⇌ 24 CMP + 24 H+ + Isopentadecanoyllipoteichoic acid (n=24), linked, unsubstituted | cytosol | 2.7.8.12 | SOA_RS16620 | -
TECA3SI15: Isopentadecanoyl-lipoteichoic acid synthesis n=24 unlinked D-alanine substituted | 24 D-alanine + 24 ATP + Isopentadecanoyllipoteichoic acid (n=24), linked, unsubstituted → 24 AMP + 24 H2O + Isopentadecanoyllipoteichoic acid (n=24), linked, D-alanine substituted + 24 Diphosphate | cytosol | - | SOA_RS17615 | -
TECA5SI15: isopentadecanoyl-lipoteichoic acid synthesis (n=24), linked, N-acetylglucosamine substituted | Isopentadecanoyllipoteichoic acid (n=24), linked, unsubstituted + 24 UDP-N-acetyl-alpha-D-glucosamine(2-) ⇌ 24 H+ + Isopentadecanoyllipoteichoic acid (n=24), linked, N-acetyl-D-glucosamine + 24 UDP | cytosol | 2.7.8.- | SOA_RS15460 | -
TECA1SI16: isohexadecanoyl-lipoteichoic acid synthesis (n=24), linked, unsubstituted | 24 CDPglycerol + Diglucosyl-1,2 diisohexadecanoylglycerol ⇌ 24 CMP + 24 H+ + Isohexadecanoyllipoteichoic acid (n=24), linked, unsubstituted | cytosol | 2.7.8.12 | SOA_RS16620 | -
TECA3SI16: Isohexadecanoyl-lipoteichoic acid synthesis n=24 unlinked D-alanine substituted | 24 D-alanine + 24 ATP + Isohexadecanoyllipoteichoic acid (n=24), linked, unsubstituted → 24 AMP + 24 H2O + Isohexadecanoyllipoteichoic acid (n=24), linked, D-alanine substituted + 24 Diphosphate | cytosol | - | SOA_RS17615 | -
TECA5SI16: isohexadecanoyl-lipoteichoic acid synthesis (n=24), linked, N-acetylglucosamine substituted | Isohexadecanoyllipoteichoic acid (n=24), linked, unsubstituted + 24 UDP-N-acetyl-alpha-D-glucosamine(2-) ⇌ 24 H+ + Isohexadecanoyllipoteichoic acid (n=24), linked, N-acetyl-D-glucosamine + 24 UDP | cytosol | 2.7.8.- | SOA_RS15460 | -
UAPGR: UDP-N-acetylenolpyruvoylglucosamine reductase | H+ + NADPH + UDP-N-acetyl-3-O-(1-carboxyvinyl)-D-glucosamine → NADP+ + UDP-N-acetylmuramate | cytosol | 1.1.1.158 | SOA_RS17560 | -
UAMAS: UDP-N-acetylmuramoyl-L-alanine synthetase | L-alanine + ATP + UDP-N-acetylmuramate → ADP + H+ + phosphate + UDP-N-acetylmuramoyl-L-alanine | cytosol | 6.3.2.8 | SOA_RS14060 | -
UAMAGS: UDP-N-acetylmuramoyl-L-alanyl-D-glutamate synthetase | ATP + D-Glutamate + UDP-N-acetylmuramoyl-L-alanine → ADP + H+ + phosphate + UDP-N-acetylmuramoyl-L-alanyl-D-glutamate | cytosol | 6.3.2.9 | SOA_RS09600 | -
UAAGDS: UDP-N-acetylmuramoyl-L-alanyl-D-glutamyl-meso-2,6-diaminopimelate synthetase | meso-2,6-Diaminoheptanedioate + ATP + UDP-N-acetylmuramoyl-L-alanyl-D-glutamate → ADP + H+ + phosphate + UDP-N-acetylmuramoyl-L-alanyl-D-gamma-glutamyl-meso-2,6-diaminopimelate | cytosol | 6.3.2.13 | - | -
UGMDDS: UDP-N-acetylmuramoyl-L-alanyl-D-glutamyl-meso-2,6-diaminopimeloyl-D-alanyl-D-alanine synthetase | D-Alanyl-D-alanine + ATP + UDP-N-acetylmuramoyl-L-alanyl-D-gamma-glutamyl-meso-2,6-diaminopimelate → ADP + H+ + phosphate + UDP-N-acetylmuramoyl-L-alanyl-D-glutamyl-meso-2,6-diaminopimeloyl-D-alanyl-D-alanine | cytosol | 6.3.2.15 | - | -
UDCPDPS: Undecaprenyl diphosphate synthase | Farnesyl diphosphate + 8 Isopentenyl diphosphate → 8 Diphosphate + Undecaprenyl diphosphate | cytosol | 2.5.1.31 | SOA_RS16630 | -